A KEGG organism pathway
Organism: Granulibacter bethesdensis CGDNIH1 (Prokaryotes > Bacteria > Alphaproteobacteria > Granulibacter)
The steps and any description are KEGG's general ones. This genome's genes are matched to them by orthology.

## Reactions
L-Glutamate => L-Glutamyl 5-phosphate. ATP + L-Glutamate <=> ADP + L-Glutamyl 5-phosphate (R00239, EC 2.7.2.11). Catalysed by glutamate 5-kinase: GbCGDNIH1_1706.
L-Glutamyl 5-phosphate => L-Glutamate 5-semialdehyde. L-Glutamate 5-semialdehyde + Orthophosphate + NADP+ <=> L-Glutamyl 5-phosphate + NADPH + H+ (R03313, EC 1.2.1.41). Catalysed by glutamate-5-semialdehyde dehydrogenase: GbCGDNIH1_1708.

This pathway is Carbapenem biosynthesis - Granulibacter bethesdensis CGDNIH1.
KEGG pathway gbe00332
Class: Metabolism > Biosynthesis of other secondary metabolites
